A KEGG organism pathway
Organism: Escherichia coli O139:H28 E24377A (ETEC) (Prokaryotes > Bacteria > Enterobacteria > Escherichia)
Derived from the reference map by orthology, which does not show that the pathway is active here.

[Reactions]
L-Glutamate => L-Glutamyl 5-phosphate. ATP + L-Glutamate <=> ADP + L-Glutamyl 5-phosphate (R00239, EC 2.7.2.11). Catalysed by glutamate 5-kinase: proB (EcE24377A_0274).
L-Glutamyl 5-phosphate => L-Glutamate 5-semialdehyde. L-Glutamate 5-semialdehyde + Orthophosphate + NADP+ <=> L-Glutamyl 5-phosphate + NADPH + H+ (R03313, EC 1.2.1.41). Catalysed by glutamate-5-semialdehyde dehydrogenase: proA (EcE24377A_0275).

Name of this pathway: Carbapenem biosynthesis - Escherichia coli O139:H28 E24377A (ETEC)
KEGG pathway ecw00332
Class: Metabolism > Biosynthesis of other secondary metabolites
